Transport, Inner Membrane in an organism or community that the file does not name
Subsystem of Pseudomonas_GM17_pacbio.gbk_genome_proteins_newids (pranjan77/syncom_tests), a genome-scale metabolic model of an organism or community that the file does not name. It holds 51 reactions and 35 genes.
The model file names no subsystems; reactions are grouped by the subsystem or pathway that their identifiers have in BiGG, VMH, KEGG or MetaCyc, so a group may be only a fragment of its pathway.

- (S)-Propane-1,2-diol [periplasm] ⇌ (S)-Propane-1,2-diol [cytosol]. (S)-Propane-1,2-diol facilitated transport (periplasm), no gene assigned.
- 2-Oxobutanoate [periplasm] + H+ [periplasm] → 2-Oxobutanoate [cytosol] + H+ [cytosol]. 2-oxobutanoate transport out via proton symport (periplasm), no gene assigned.
- 3-Methylbutanoic acid [periplasm] + H+ [periplasm] → 3-Methylbutanoic acid [cytosol] + H+ [cytosol]. H+/Isovalerate symport (periplasm), no gene assigned.
- Acetaldehyde [periplasm] ⇌ Acetaldehyde [cytosol]. Acetaldehyde reversible transport (periplasm), spontaneous (no gene).
- O-Acetyl-L-serine [cytosol] → O-Acetyl-L-serine [periplasm]. O-Acetyl-L-serine export via facilitated transport, encoded by Pseudomonas_GM17_pacbio_PROKKA_02345 or Pseudomonas_GM17_pacbio_PROKKA_02598 or Pseudomonas_GM17_pacbio_PROKKA_05876.
- Aminoimidazole-riboside [periplasm] ⇌ Aminoimidazole-riboside [cytosol]. Aminoimidazole riboside facilitated transport periplasm, no gene assigned.
- 2-Oxoglutarate [periplasm] + H+ [periplasm] → 2-Oxoglutarate [cytosol] + H+ [cytosol]. 2-oxoglutarate reversible transport via symport (periplasm), encoded by Pseudomonas_GM17_pacbio_PROKKA_03700 or Pseudomonas_GM17_pacbio_PROKKA_05302.
- D-Alanyl-D-alanine [periplasm] + ATP [cytosol] + H2O [cytosol] → ADP [cytosol] + D-Alanyl-D-alanine [cytosol] + H+ [cytosol] + Phosphate [cytosol]. D-alanyl-D-alanine (DalaDala) transport via ABC system (periplasm), encoded by (Pseudomonas_GM17_pacbio_PROKKA_01518 and Pseudomonas_GM17_pacbio_PROKKA_01519 and Pseudomonas_GM17_pacbio_PROKKA_01520 and Pseudomonas_GM17_pacbio_PROKKA_01521 and Pseudomonas_GM17_pacbio_PROKKA_01522) or (Pseudomonas_GM17_pacbio_PROKKA_01518 and Pseudomonas_GM17_pacbio_PROKKA_01519 and Pseudomonas_GM17_pacbio_PROKKA_01520 and Pseudomonas_GM17_pacbio_PROKKA_01521 and Pseudomonas_GM17_pacbio_PROKKA_01524) or (Pseudomonas_GM17_pacbio_PROKKA_01518 and Pseudomonas_GM17_pacbio_PROKKA_01519 and Pseudomonas_GM17_pacbio_PROKKA_01520 and Pseudomonas_GM17_pacbio_PROKKA_01521 and Pseudomonas_GM17_pacbio_PROKKA_01525).
- L-Alanine [cytosol] → L-Alanine [periplasm]. L-alanine export via facilited diffusion, no gene assigned.
- Agmatine [cytosol] + L-Arginine [periplasm] ⇌ Agmatine [periplasm] + L-Arginine [cytosol]. Arginine/agmatine antiport (periplasm), no gene assigned.
- L-Aspartate [periplasm] ⇌ L-Aspartate [cytosol]. L-aspartate uptake via facillitated diffusion, no gene assigned.
- R R 2 3 Butanediol [periplasm] ⇌ R R 2 3 Butanediol [cytosol]. Butanediol  pasive diffusion, no gene assigned.
- CO2 [periplasm] ⇌ CO2 [cytosol]. CO2 transporter via diffusion (periplasm), spontaneous (no gene).
- H+ [periplasm] + D-phenylalanine [periplasm] → H+ [cytosol] + D-phenylalanine [cytosol]. D phenylalanine reversible transport via proton symport  periplasm, no gene assigned.
- D-Xylonate [periplasm] ⇌ D-Xylonate [cytosol]. D-xylonate reversible tranposrt (periplasm), no gene assigned.
- Ethanol [periplasm] ⇌ Ethanol [cytosol]. Ethanol reversible transport via diffusion (periplasm), spontaneous (no gene).
- Formaldehyde [periplasm] ⇌ Formaldehyde [cytosol]. Formaldehyde transport via diffusion (periplasm), spontaneous (no gene).
- FMN C17H19N4O9P [cytosol] → FMN C17H19N4O9P [periplasm]. FMN transporter, periplasm, encoded by Pseudomonas_GM17_pacbio_PROKKA_02632.
- 4-Aminobutanoate [cytosol] + L-Glutamate [periplasm] ⇌ 4-Aminobutanoate [periplasm] + L-Glutamate [cytosol]. 4-aminobutyrate/glutamate antiport (periplasm), no gene assigned.
- D-Glyceraldehyde [periplasm] ⇌ D-Glyceraldehyde [cytosol]. Glyceraldehyde facilitated diffusion (periplasm), encoded by Pseudomonas_GM17_pacbio_PROKKA_05368.
- Glycerol [cytosol] ⇌ Glycerol [periplasm]. Glycerol transport via channel (periplasm), encoded by Pseudomonas_GM17_pacbio_PROKKA_05368 (can also be spontaneous).
- Glycine [cytosol] ⇌ Glycine [periplasm]. Glycine transport via facillitated diffusion, no gene assigned.
- Guanine [periplasm] ⇌ Guanine [cytosol]. Guanine transport via diffusion (periplasm), encoded by Pseudomonas_GM17_pacbio_PROKKA_01376.
- H2O [periplasm] ⇌ H2O [cytosol]. H2O transport via diffusion (periplasm), encoded by Pseudomonas_GM17_pacbio_PROKKA_02163 (can also be spontaneous).
- Hydrogen sulfide [cytosol] → Hydrogen sulfide [periplasm]. H2s transport (periplasm), spontaneous (no gene).
- Hydrogen [periplasm] ⇌ Hydrogen [cytosol]. Hydrogen transport diffusion (periplasm), spontaneous (no gene).
- Hypoxanthine [periplasm] ⇌ Hypoxanthine [cytosol]. Hypoxanthine transport (periplasm), no gene assigned.
- H+ [periplasm] + Indole [periplasm] → H+ [cytosol] + Indole [cytosol]. Indole transport via proton symport, irreversible (periplasm), encoded by Pseudomonas_GM17_pacbio_PROKKA_02823 or Pseudomonas_GM17_pacbio_PROKKA_03270 or (Pseudomonas_GM17_pacbio_PROKKA_01182 and Pseudomonas_GM17_pacbio_PROKKA_02823) or (Pseudomonas_GM17_pacbio_PROKKA_02822 and Pseudomonas_GM17_pacbio_PROKKA_02823) or (Pseudomonas_GM17_pacbio_PROKKA_01182 and Pseudomonas_GM17_pacbio_PROKKA_02822 and Pseudomonas_GM17_pacbio_PROKKA_02823).
- ATP [cytosol] + H2O [cytosol] + Isethionic acid [periplasm] → ADP [cytosol] + H+ [cytosol] + Isethionic acid [cytosol] + Phosphate [cytosol]. Isethionate transport via ABC system (periplasm), encoded by Pseudomonas_GM17_pacbio_PROKKA_00507 or Pseudomonas_GM17_pacbio_PROKKA_05166 or (Pseudomonas_GM17_pacbio_PROKKA_00808 and Pseudomonas_GM17_pacbio_PROKKA_00876) or (Pseudomonas_GM17_pacbio_PROKKA_02931 and Pseudomonas_GM17_pacbio_PROKKA_05166) or (Pseudomonas_GM17_pacbio_PROKKA_00306 and Pseudomonas_GM17_pacbio_PROKKA_00307 and Pseudomonas_GM17_pacbio_PROKKA_00309) or (Pseudomonas_GM17_pacbio_PROKKA_00935 and Pseudomonas_GM17_pacbio_PROKKA_00936 and Pseudomonas_GM17_pacbio_PROKKA_00937) or (Pseudomonas_GM17_pacbio_PROKKA_02930 and Pseudomonas_GM17_pacbio_PROKKA_02931 and Pseudomonas_GM17_pacbio_PROKKA_05166).
- 5-Methylcytosine [periplasm] + H+ [periplasm] → 5-Methylcytosine [cytosol] + H+ [cytosol]. Cytosine transport in via proton symport  periplasm, encoded by Pseudomonas_GM17_pacbio_PROKKA_04568.
- H+ [periplasm] + S-Methyl-L-methionine [periplasm] → H+ [cytosol] + S-Methyl-L-methionine [cytosol]. S-methylmethionine permease (periplasm), no gene assigned.
- ATP [cytosol] + H2O [cytosol] + Methanesulfonate [periplasm] → ADP [cytosol] + H+ [cytosol] + Methanesulfonate [cytosol] + Phosphate [cytosol]. Methanesulfonate transport via ABC system (periplasm), encoded by Pseudomonas_GM17_pacbio_PROKKA_05166 or (Pseudomonas_GM17_pacbio_PROKKA_00808 and Pseudomonas_GM17_pacbio_PROKKA_00876) or (Pseudomonas_GM17_pacbio_PROKKA_02931 and Pseudomonas_GM17_pacbio_PROKKA_05166) or (Pseudomonas_GM17_pacbio_PROKKA_00306 and Pseudomonas_GM17_pacbio_PROKKA_00307 and Pseudomonas_GM17_pacbio_PROKKA_00309) or (Pseudomonas_GM17_pacbio_PROKKA_00935 and Pseudomonas_GM17_pacbio_PROKKA_00936 and Pseudomonas_GM17_pacbio_PROKKA_00937) or (Pseudomonas_GM17_pacbio_PROKKA_02930 and Pseudomonas_GM17_pacbio_PROKKA_02931 and Pseudomonas_GM17_pacbio_PROKKA_05166).
- H+ [periplasm] + Oxalate [cytosol] → H+ [cytosol] + Oxalate [periplasm]. OxalateH antiporter  periplasm, no gene assigned.
- H+ [periplasm] + Phenylpyruvate [periplasm] → H+ [cytosol] + Phenylpyruvate [cytosol]. Phenylpyruvate transport in via proton symport, no gene assigned.
- H+ [periplasm] + 1-Propanol [periplasm] → H+ [cytosol] + 1-Propanol [cytosol]. Propanol transport in via proton symport (periplasm), no gene assigned.
- Ornithine [cytosol] + Putrescine [periplasm] ⇌ Ornithine [periplasm] + Putrescine [cytosol]. Putrescine/ornithine antiporter (periplasm), no gene assigned.
- Pyridoxine [periplasm] → Pyridoxine [cytosol]. Pyridoxine import, no gene assigned.
- Quinate [periplasm] ⇌ Quinate [cytosol]. Quinate transport (periplasm), no gene assigned.
- (R)-3-Hydroxybutanoate [periplasm] ⇌ (R)-3-Hydroxybutanoate [cytosol]. R 3 Hydroxy acid transport diffusion C40   periplasm, no gene assigned.
- L-Serine [cytosol] → L-Serine [periplasm]. L-serine export via facilitated transport, encoded by Pseudomonas_GM17_pacbio_PROKKA_02598.
- Sodium [periplasm] + Sulfate [periplasm] → Sodium [cytosol] + Sulfate [cytosol]. Sulfate transport via sodium symport, no gene assigned.
- D-tartrate [periplasm] ⇌ D-tartrate [cytosol]. D Tartrate facilitated transport periplasm, no gene assigned.
- L-Tryptophan [cytosol] → L-Tryptophan [periplasm]. L-tryptophan transport out (periplasm), encoded by Pseudomonas_GM17_pacbio_PROKKA_03815.
- L-Tyrosine [cytosol] → L-Tyrosine [periplasm]. L-tyrosine transport out (periplasm), encoded by Pseudomonas_GM17_pacbio_PROKKA_03815.
- Urea [periplasm] ⇌ Urea [cytosol]. Urea transport via facilitate diffusion (periplasm), encoded by Pseudomonas_GM17_pacbio_PROKKA_05368.
- Xanthine [periplasm] ⇌ Xanthine [cytosol]. Xanthine reversible transport (periplasm), no gene assigned.
- Succinate [periplasm] ⇌ Succinate [cytosol]. Succinate transport via diffusion in (periplasm), no gene assigned.
- H+ [periplasm] + Succinate [cytosol] → H+ [cytosol] + Succinate [periplasm]. Succinate transport out via proton antiport (periplasm), no gene assigned.
- Fumarate [periplasm] + Succinate [cytosol] ⇌ Fumarate [cytosol] + Succinate [periplasm]. Succinate:fumarate antiporter (periplasm), no gene assigned.
- L-Malate [periplasm] + Succinate [cytosol] ⇌ L-Malate [cytosol] + Succinate [periplasm]. Succinate:malate antiporter (periplasm), no gene assigned.
- Succinate [cytosol] + L-tartrate [periplasm] ⇌ Succinate [periplasm] + L-tartrate [cytosol]. Tartrate/succinate antiporter (periplasm), encoded by Pseudomonas_GM17_pacbio_PROKKA_03616.

Genes: Pseudomonas_GM17_pacbio_PROKKA_02345, Pseudomonas_GM17_pacbio_PROKKA_02598, Pseudomonas_GM17_pacbio_PROKKA_05876, Pseudomonas_GM17_pacbio_PROKKA_03700, Pseudomonas_GM17_pacbio_PROKKA_05302, Pseudomonas_GM17_pacbio_PROKKA_01518, Pseudomonas_GM17_pacbio_PROKKA_01519, Pseudomonas_GM17_pacbio_PROKKA_01520, Pseudomonas_GM17_pacbio_PROKKA_01521, Pseudomonas_GM17_pacbio_PROKKA_01522, Pseudomonas_GM17_pacbio_PROKKA_01524, Pseudomonas_GM17_pacbio_PROKKA_01525, Pseudomonas_GM17_pacbio_PROKKA_02632, Pseudomonas_GM17_pacbio_PROKKA_05368, Pseudomonas_GM17_pacbio_PROKKA_01376, Pseudomonas_GM17_pacbio_PROKKA_02163, Pseudomonas_GM17_pacbio_PROKKA_02823, Pseudomonas_GM17_pacbio_PROKKA_03270, Pseudomonas_GM17_pacbio_PROKKA_01182, Pseudomonas_GM17_pacbio_PROKKA_02822, Pseudomonas_GM17_pacbio_PROKKA_00507, Pseudomonas_GM17_pacbio_PROKKA_05166, Pseudomonas_GM17_pacbio_PROKKA_00808, Pseudomonas_GM17_pacbio_PROKKA_00876, Pseudomonas_GM17_pacbio_PROKKA_02931, Pseudomonas_GM17_pacbio_PROKKA_00306, Pseudomonas_GM17_pacbio_PROKKA_00307, Pseudomonas_GM17_pacbio_PROKKA_00309, Pseudomonas_GM17_pacbio_PROKKA_00935, Pseudomonas_GM17_pacbio_PROKKA_00936, Pseudomonas_GM17_pacbio_PROKKA_00937, Pseudomonas_GM17_pacbio_PROKKA_02930, Pseudomonas_GM17_pacbio_PROKKA_04568, Pseudomonas_GM17_pacbio_PROKKA_03616, Pseudomonas_GM17_pacbio_PROKKA_03815